Primary bile acid biosynthesis in Ligilactobacillus aviarius
Subsystem of Lactobacillus aviarius strain UMNLAv14 (Tjmoutinho/Lactobacillus), a genome-scale metabolic model of Ligilactobacillus aviarius. It holds 6 reactions and 3 genes.
The model file names no subsystems; reactions are grouped by the subsystem or pathway that their identifiers have in BiGG, VMH, KEGG or MetaCyc, so a group may be only a fragment of its pathway.

1. chenodeoxycholoyltaurine amidohydrolase, EC 3.5.1.24, 3.5.1.74
   H2O + Taurochenodeoxycholate ⇌ Taurine + Chenodiol  (cytosol)
   Genes: 1606__SBML_DOT>SBML_DOT__peg_._223 or 1606__SBML_DOT>SBML_DOT__peg_._259

2. Taurocholate amidohydrolase, EC 3.5.1.24
   H2O + Taurocholate ⇌ Taurine + Cholate  (cytosol)
   Genes: 1606__SBML_DOT>SBML_DOT__peg_._223 or 1606__SBML_DOT>SBML_DOT__peg_._259

3. Glycocholate amidohydrolase, EC 3.5.1.24
   H2O + Glycocholate ⇌ Glycine + Cholate  (cytosol)
   Genes: 1606__SBML_DOT>SBML_DOT__peg_._223 or 1606__SBML_DOT>SBML_DOT__peg_._259

4. Glycochenodeoxycholate amidohydrolase, EC 3.5.1.24
   H2O + Glycochenodeoxycholate ⇌ Glycine + Chenodiol  (cytosol)
   Genes: 1606__SBML_DOT>SBML_DOT__peg_._223 or 1606__SBML_DOT>SBML_DOT__peg_._259

5. 3alpha,7alpha,12alpha-trihydroxy-5beta-cholanoyl-CoA:propanoyl-CoA C-acyltransferase, EC 2.3.1.176
   Propionyl-CoA + Choloyl-CoA ⇌ CoA + 3alpha,7alpha,12alpha-Trihydroxy-5beta-24-oxocholestanoyl-CoA  (cytosol)
   Genes: 1606__SBML_DOT>SBML_DOT__peg_._970

6. Propanoyl-CoA:acetyl-CoA C-acyltransferase, EC 2.3.1.176
   Propionyl-CoA + Chenodeoxycholoyl-CoA ⇌ CoA + 3alpha,7alpha-Dihydroxy-5beta-24-oxocholestanoyl-CoA  (cytosol)
   Genes: 1606__SBML_DOT>SBML_DOT__peg_._970